Pathway: Thiamine metabolism - Staphylococcus schleiferi 1360-13
KEGG pathway ssch00730
Organism: Staphylococcus schleiferi 1360-13 (Prokaryotes > Bacteria > Bacilli > Staphylococcus)
Projected from a reference pathway through KEGG orthologs, so not all of it need apply to this organism.
Class: Metabolism > Metabolism of cofactors and vitamins

[Thiamine salvage pathway, HMP/HET => TMP (module M00899, complete in this genome)]
1) 5-(2-Hydroxyethyl)-4-methylthiazole => 4-Methyl-5-(2-phosphooxyethyl)thiazole. ATP + 5-(2-Hydroxyethyl)-4-methylthiazole <=> ADP + 4-Methyl-5-(2-phosphooxyethyl)thiazole (R04448, EC 2.7.1.50). Catalysed by hydroxyethylthiazole kinase: LH95_03650.
2) New starting compound: 4-Amino-5-hydroxymethyl-2-methylpyrimidine => 4-Amino-2-methyl-5-(phosphooxymethyl)pyrimidine. ATP + 4-Amino-5-hydroxymethyl-2-methylpyrimidine <=> ADP + 4-Amino-2-methyl-5-(phosphooxymethyl)pyrimidine (R03471, EC 2.7.1.49). Catalysed by hydroxymethylpyrimidine/phosphomethylpyrimidine kinase: LH95_03645.
3) 4-Amino-2-methyl-5-(phosphooxymethyl)pyrimidine => 4-Amino-5-hydroxymethyl-2-methylpyrimidine diphosphate. ATP + 4-Amino-2-methyl-5-(phosphooxymethyl)pyrimidine <=> ADP + 4-Amino-5-hydroxymethyl-2-methylpyrimidine diphosphate (R04509, EC 2.7.4.7). Catalysed by hydroxymethylpyrimidine/phosphomethylpyrimidine kinase: LH95_03645.
4) 4-Amino-5-hydroxymethyl-2-methylpyrimidine diphosphate + 4-Methyl-5-(2-phosphooxyethyl)thiazole => Thiamin monophosphate. 4-Amino-5-hydroxymethyl-2-methylpyrimidine diphosphate + 4-Methyl-5-(2-phosphooxyethyl)thiazole <=> Diphosphate + Thiamin monophosphate (R03223, EC 2.5.1.3). Catalysed by thiamine-phosphate pyrophosphorylase: thiE (LH95_03655).

[Thiamine biosynthesis, prokaryotes, AIR (+ DXP/glycine) => TMP/TPP (module M00895, partly present)]
1) Sulfur-carrier protein => Adenylyl-[sulfur-carrier protein]. Sulfur-carrier protein + ATP <=> Adenylyl-[sulfur-carrier protein] + Diphosphate (R07459, EC 2.7.7.73). Catalysed by sulfur carrier protein ThiS adenylyltransferase: LH95_09875.
2) Adenylyl-[sulfur-carrier protein] => Thiocarboxy-[sulfur-carrier protein]. [Enzyme]-S-sulfanylcysteine + Adenylyl-[sulfur-carrier protein] + Reduced acceptor <=> AMP + Thiocarboxy-[sulfur-carrier protein] + [Enzyme]-cysteine + Acceptor (R07461, EC 2.8.1.4). Catalysed by tRNA uracil 4-sulfurtransferase: LH95_05245.
3) New starting compound: Glycine => Iminoglycine. Glycine + Oxygen <=> Iminoglycine + Hydrogen peroxide (R07463, EC 1.4.3.19). Catalysed by glycine oxidase: LH95_11355.
4) 1-Deoxy-D-xylulose 5-phosphate + Iminoglycine + Thiocarboxy-[sulfur-carrier protein] => 2-[(2R,5Z)-2-Carboxy-4-methylthiazol-5(2H)-ylidene]ethyl phosphate. 1-Deoxy-D-xylulose 5-phosphate + Iminoglycine + Thiocarboxy-[sulfur-carrier protein] <=> 2-[(2R,5Z)-2-Carboxy-4-methylthiazol-5(2H)-ylidene]ethyl phosphate + Sulfur-carrier protein + 2 H2O (R10247, EC 2.8.1.10). Catalysed by thiazole synthase: LH95_09880.
5) 2-[(2R,5Z)-2-Carboxy-4-methylthiazol-5(2H)-ylidene]ethyl phosphate <=> 2-(2-Carboxy-4-methylthiazol-5-yl)ethyl phosphate (R09977, EC 5.3.99.10). Catalysed by thiazole tautomerase (transcriptional regulator TenI): LH95_09890.
6) New starting compound: Aminoimidazole ribotide => 4-Amino-2-methyl-5-(phosphooxymethyl)pyrimidine. Aminoimidazole ribotide + S-Adenosyl-L-methionine <=> 4-Amino-2-methyl-5-(phosphooxymethyl)pyrimidine + 5'-Deoxyadenosine + L-Methionine + Formate + CO (R03472, EC 4.1.99.17). Catalysed by phosphomethylpyrimidine synthase: LH95_01465.
7) 4-Amino-2-methyl-5-(phosphooxymethyl)pyrimidine => 4-Amino-5-hydroxymethyl-2-methylpyrimidine diphosphate. Reaction R04509 (LH95_03645), as in step 3 of module M00899.
8) 4-Amino-5-hydroxymethyl-2-methylpyrimidine diphosphate + 2-(2-Carboxy-4-methylthiazol-5-yl)ethyl phosphate => Thiamin monophosphate. 4-Amino-5-hydroxymethyl-2-methylpyrimidine diphosphate + 2-(2-Carboxy-4-methylthiazol-5-yl)ethyl phosphate <=> Thiamin monophosphate + Diphosphate + CO2 (R10712, EC 2.5.1.3). Catalysed by thiamine-phosphate pyrophosphorylase: thiE.
9) Thiamin monophosphate => Thiamin diphosphate. Reaction R00617. No gene is listed for this step.

[Further reactions]
Thiamin monophosphate => Thiamine. Thiamin monophosphate + H2O <=> Thiamine + Orthophosphate (R02135, EC 3.1.3.100). Catalysed by ribosome biogenesis GTPase / thiamine phosphate phosphatase: LH95_07700.
Thiamine => Thiamin diphosphate. ATP + Thiamine <=> AMP + Thiamin diphosphate (R00619, EC 2.7.6.2). Catalysed by thiamine pyrophosphokinase: LH95_07690.
Thiamin diphosphate => Thiamin monophosphate. Thiamin diphosphate + H2O <=> Thiamin monophosphate + Orthophosphate (R00615, EC 3.6.1.-). Catalysed by ribosome biogenesis GTPase / thiamine phosphate phosphatase: LH95_07700.
Thiamin diphosphate => Thiamin triphosphate. Thiamin diphosphate + ADP <=> Thiamin triphosphate + AMP (R11319, EC 2.7.4.3). Catalysed by adenylate kinase: LH95_03080.
Thiamine => 4-Amino-5-hydroxymethyl-2-methylpyrimidine + 5-(2-Hydroxyethyl)-4-methylthiazole. Thiamine + H2O <=> 4-Amino-5-hydroxymethyl-2-methylpyrimidine + 5-(2-Hydroxyethyl)-4-methylthiazole + H+ (R02133, EC 3.5.99.2). Catalysed by thiaminase (transcriptional activator TenA): LH95_02425, LH95_03640.
N-Formyl-4-amino-5-aminomethyl-2-methylpyrimidine => 4-Amino-5-aminomethyl-2-methylpyrimidine. N-Formyl-4-amino-5-aminomethyl-2-methylpyrimidine + H2O <=> 4-Amino-5-aminomethyl-2-methylpyrimidine + Formate (R11313, EC 3.5.1.-). Catalysed by formylaminopyrimidine deformylase: LH95_04020.
4-Amino-5-aminomethyl-2-methylpyrimidine => 4-Amino-5-hydroxymethyl-2-methylpyrimidine. 4-Amino-5-aminomethyl-2-methylpyrimidine + H2O <=> 4-Amino-5-hydroxymethyl-2-methylpyrimidine + Ammonia (R09993, EC 3.5.99.2). Catalysed by thiaminase (transcriptional activator TenA): LH95_02425, LH95_03640.
D-Glyceraldehyde 3-phosphate + Pyruvate => 1-Deoxy-D-xylulose 5-phosphate. Pyruvate + D-Glyceraldehyde 3-phosphate <=> 1-Deoxy-D-xylulose 5-phosphate + CO2 (R05636, EC 2.2.1.7). Catalysed by 1-deoxy-D-xylulose-5-phosphate synthase: LH95_06175.
[Enzyme]-cysteine + L-Cysteine => [Enzyme]-S-sulfanylcysteine. [Enzyme]-cysteine + L-Cysteine <=> [Enzyme]-S-sulfanylcysteine + L-Alanine (R07460, EC 2.8.1.7). Catalysed by cysteine desulfurase: LH95_05655, LH95_05240, LH95_00840.

[Modules complete in this genome]
Thiamine salvage pathway, HMP/HET => TMP (M00899)
